PWY-699, PWY-6544 in an organism or community that the file does not name
Subsystem of Generated from BioCyc Pathway/Genome Database (bernardnguyen/RetSynth), a genome-scale metabolic model of an organism or community that the file does not name. It holds 17 reactions and 7 genes.

1. RXN-11536, EC 1.14.13.-
   6-deoxoteasterone + oxygen + NADPH + H+ => 6-hydroxyteasterone + H2O + NADP+  (CCO-CYTOSOL)
   Genes: (AT3G30180) or (AT5G38970)

2. RXN-16172, EC 1.1.1.-
   6-hydroxyteasterone + NADP+ => teasterone + NADPH + H+  (CCO-CYTOSOL)
   Genes: (AT5G38970) or (AT3G30180)

3. Teasterone:brassinosteroid C3-oxidoreductase
   teasterone + an oxidized electron acceptor => 3-dehydroteasterone + a reduced electron acceptor  (CCO-CYTOSOL)

4. rxn07301
   3-dehydroteasterone + a reduced electron acceptor => typhasterol + an oxidized electron acceptor  (CCO-CYTOSOL)

5. rxn07300
   (6alpha)-hydroxycampestanol + an oxidized electron acceptor => 6-oxocampestanol + a reduced electron acceptor  (CCO-CYTOSOL)

6. 6-Oxocampestanol,NADPH:brassinosteroid C22alpha-hydroxylase, EC 1.14.13.-
   H+ + 6-oxocampestanol + oxygen + NADPH => cathasterone + H2O + NADP+  (CCO-CYTOSOL)
   Genes: AT3G50660

7. RXN-716, EC 1.14.99.-
   cathasterone + oxygen + a reduced electron acceptor => teasterone + H2O + an oxidized electron acceptor  (CCO-CYTOSOL)
   Genes: AT5G05690

8. RXN-719, EC 1.14.99.-
   typhasterol + oxygen + a reduced electron acceptor => castasterone + H2O + an oxidized electron acceptor  (CCO-CYTOSOL)
   Genes: (AT3G13730) or (AT4G36380)

9. RXN-720, EC 1.14.13.-
   H+ + castasterone + NADPH + oxygen => brassinolide + NADP+ + H2O  (CCO-CYTOSOL)
   Genes: (G-7202) or (AT3G30180)

10. rxn07306, EC 1.14.99.-
   a reduced electron acceptor + 6-deoxotyphasterol + oxygen => 6-deoxocastasterone + H2O + an oxidized electron acceptor  (CCO-CYTOSOL)
   Genes: (AT3G13730) or (AT4G36380)

11. 6-Deoxocastasterone:brassinosteroid C6-oxidase, EC 1.14.13.-
   6-deoxocastasterone + oxygen + NADPH + H+ => 6alpha-hydroxy-castasterone + H2O + NADP+  (CCO-CYTOSOL)
   Genes: (AT3G30180) or (AT5G38970)

12. rxn07284, EC 1.1.1.-
   6alpha-hydroxy-castasterone + NADP+ => castasterone + NADPH + H+  (CCO-CYTOSOL)
   Genes: (G-7202) or (AT3G30180) or (AT5G38970)

13. RXN-713, EC 1.14.99.-
   campestanol + oxygen + a reduced electron acceptor => (6alpha)-hydroxycampestanol + H2O + an oxidized electron acceptor  (CCO-CYTOSOL)

14. RXN-11535, EC 1.14.13.-
   3-dehydro-6-deoxoteasterone + oxygen + NADPH + H+ => 3-dehydro-6-hydroxyteasterone + H2O + NADP+  (CCO-CYTOSOL)
   Genes: (AT3G30180) or (AT5G38970)

15. RXN-16173, EC 1.1.1.-
   3-dehydro-6-hydroxyteasterone + NADP+ => 3-dehydroteasterone + NADPH + H+  (CCO-CYTOSOL)
   Genes: (AT3G30180) or (AT5G38970)

16. 6-Deoxotyphasterol:brassinosteroid C6-oxidase, EC 1.14.13.-
   6-deoxotyphasterol + oxygen + NADPH + H+ => 6-hydroxytyphasterol + H2O + NADP+  (CCO-CYTOSOL)
   Genes: (AT3G30180) or (AT5G38970)

17. RXN-16171, EC 1.1.1.-
   6-hydroxytyphasterol + NADP+ => typhasterol + NADPH + H+  (CCO-CYTOSOL)
   Genes: (AT5G38970) or (AT3G30180)